515621.3 (emmamglass/PATHGENN): Streptomycin biosynthesis
Organism: Clostridium botulinum Ba4 str. 657
5 reactions and 9 genes.
The model file names no subsystems; reactions are grouped by the subsystem or pathway that their identifiers have in BiGG, VMH, KEGG or MetaCyc, so a group may be only a fragment of its pathway.
Gene identifiers with a prefix, such as jas:FJQ89_01375, appear to be sequence matches in KEGG and can belong to other species.

1. Hexokinase, EC 2.7.1.1, 2.7.1.2
   D-Glucose + ATP ⇌ ADP + H+ + D-glucose-6-phosphate  (cytosol)
   Genes: jas:FJQ89_01375 or byi:BYI23_A007240 or cbi:CLJ_B1711 or rdp:RD2015_3675 or lga:LGAS_0197

2. Myo-Inositol-1(Or 4)-Monophosphatase, EC 3.1.3.25
   Inositol 3-phosphate + H2O → Phosphate + L-Inositol  (cytosol)
   Genes: top:TOPB45_0628

3. myo-Inositol:NAD+ 2-oxidoreductase, EC 1.1.1.18
   L-Inositol + NAD ⇌ 2-Inosose + NADH + H+  (cytosol)
   Genes: arf:AR1Y2_2785

4. Dttp:Alpha-D-Glucose-1-Phosphate Thymidylyltransferase, EC 2.7.7.24
   Glucose-1-phosphate + TTP ⇌ PPi + dTDPglucose  (cytosol)
   Genes: cbi:CLJ_B2269

5. Dtdp-Glucose 4,6-Dehydratase, EC 4.2.1.46
   dTDPglucose → dTDP-4-oxo-6-deoxy-D-glucose + H2O  (cytosol)
   Genes: cbi:CLJ_B2270